Starch and sucrose metabolism in Enterococcus faecium A17 Sv1
Subsystem of AGORA2 Enterococcus faecium A17 Sv1, a genome-scale metabolic model of Enterococcus faecium A17 Sv1, version 2.01. It holds 10 reactions and 10 genes.

- cellobiose + H2O -> 2 D-glucose in the cytosol. 1,4-beta-D-Glucan glucohydrolase (EC 3.2.1.21), encoded by SI3_RS04620 or SI3_RS13960 or SI3_RS08710 or SI3_RS12140.
- H2O + alpha-Methyl-D-glucoside <-> D-glucose + methanol in the cytosol. beta-glucosidase (methyl-alpha-D-glucoside) (EC 3.2.1.21), encoded by SI3_RS13960 or SI3_RS04620 or SI3_RS08710 or SI3_RS12140.
- H2O + beta-Methylglucoside <-> D-glucose + methanol in the cytosol. beta-glucosidase (EC 3.2.1.21), encoded by SI3_RS04620 or SI3_RS13960 or SI3_RS12140 or SI3_RS08710.
- Maltose + phosphate <-> beta D-Glucose 1-phosphate + D-glucose in the cytosol. Maltose phosphorylase (EC 2.4.1.8), encoded by (SI3_RS05025 or SI3_RS05480) and (SI3_RS05480 or SI3_RS05025).
- phosphate + Trehalose <-> beta D-Glucose 1-phosphate + D-glucose in the cytosol. alpha,alpha-Trehalose:orthophosphate beta-D-glucosyltransferase (EC 2.4.1.64), encoded by (SI3_RS05025 or SI3_RS05480) and (SI3_RS05025 or SI3_RS05480).
- H2O + Sucrose 6-phosphate -> D-Fructose + D-Glucose 6-phosphate in the cytosol. beta-fructofuranosidase (EC 3.2.1.26), encoded by SI3_RS04390.
- H2O + Maltose -> 2 D-glucose in the cytosol. Alpha-Glucosidase (EC 3.2.1.20), encoded by SI3_RS10515.
- H2O + Maltose 6-phosphate -> D-Glucose 6-phosphate + D-glucose in the cytosol. maltose-6-phosphate hydrolase (EC 3.2.1.122), no gene assigned.
- Acetyl-CoA + Maltose <-> Acetyl-maltose + CoA in the cytosol. maltose O-acetyltransferase (EC 2.3.1.79), encoded by SI3_RS03995.
- H2O + alpha,alpha-Trehalose 6-phosphate -> D-Glucose 6-phosphate + D-glucose in the cytosol. trehalose-6-phosphate hydrolase (EC 3.2.1.93), encoded by SI3_RS05215.

Genes: SI3_RS04620, SI3_RS13960, SI3_RS08710, SI3_RS12140, SI3_RS04390, SI3_RS10515, SI3_RS03995, SI3_RS05025, SI3_RS05480, SI3_RS05215